Purine synthesis in Escherichia coli KTE58
Subsystem of AGORA2 Escherichia coli KTE58, a genome-scale metabolic model of Escherichia coli KTE58, version 2.01. It holds 13 reactions and 14 genes.

1. adenylsuccinate lyase (ADSL1r), EC 4.3.2.2
   N6-(1,2-Dicarboxyethyl)-AMP <=> AMP + Fumarate  (cytosol)
   Genes: (WP_000423737.1 or A1SO_RS15770) or (A1SO_RS15770 or WP_000423737.1)

2. adenylosuccinate lyase (ADSL2r), EC 4.3.2.2
   (S)-2-[5-Amino-1-(5-phospho-D-ribosyl)imidazole-4-carboxamido]succinate <=> 5-Amino-1-(5-Phospho-D-ribosyl)imidazole-4-carboxamide + Fumarate  (cytosol)
   Genes: (A1SO_RS15770 or WP_000423737.1) or (A1SO_RS15770 or WP_000423737.1)

3. Phosphoribosylaminoimidazolecarboxamide Formyltransferase (AICART), EC 2.1.2.3
   10-Formyltetrahydrofolate + 5-Amino-1-(5-Phospho-D-ribosyl)imidazole-4-carboxamide <=> 5-Formamido-1-(5-phospho-D-ribosyl)imidazole-4-carboxamide + 5,6,7,8-Tetrahydrofolate  (cytosol)
   Genes: 1182665.3.5043_12.peg

4. IMP Cyclohydrolase (IMPC), EC 2.1.2.3, 3.5.4.10
   H2O + IMP <=> 5-Formamido-1-(5-phospho-D-ribosyl)imidazole-4-carboxamide  (cytosol)
   Genes: 1182665.3.5043_12.peg

5. Glutamine Phosphoribosyldiphosphate Amidotransferase (GLUPRT), EC 2.4.2.14
   L-glutamine + H2O + 5-Phospho-alpha-D-ribose 1-diphosphate => L-glutamate + Diphosphate + 5-Phospho-beta-D-ribosylamine  (cytosol)
   Genes: 1182665.3.3126.peg

6. phosphoribosylglycinamide synthetase (PRAGS), EC 6.3.4.13
   ATP + Glycine + 5-Phospho-beta-D-ribosylamine => ADP + N1-(5-Phospho-D-ribosyl)glycinamide + H+ + phosphate  (cytosol)
   Genes: 1182665.3.5042.peg

7. phosphoribosylglycinamide formyltransferase, irreversible (GARFTi), EC 2.1.2.2
   10-Formyltetrahydrofolate + N1-(5-Phospho-D-ribosyl)glycinamide => N2-Formyl-N1-(5-phospho-D-ribosyl)glycinamide + H+ + 5,6,7,8-Tetrahydrofolate  (cytosol)
   Genes: 1182665.3.3275_3.peg

8. Phosphoribosylformylglycinamidine Synthase (PRFGS), EC 6.3.5.3
   ATP + N2-Formyl-N1-(5-phospho-D-ribosyl)glycinamide + L-glutamine + H2O => ADP + 2-(Formamido)-N1-(5-phospho-D-ribosyl)acetamidine + L-glutamate + H+ + phosphate  (cytosol)
   Genes: 1182665.3.3335_5_6.peg or 1182665.3.3335_5_6.peg

9. phosphoribosylaminoimidazole synthase (PRAIS), EC 6.3.3.1
   ATP + 2-(Formamido)-N1-(5-phospho-D-ribosyl)acetamidine => ADP + 5-amino-1-(5-phospho-D-ribosyl)imidazole + 2 H+ + phosphate  (cytosol)
   Genes: 1182665.3.3274_8.peg

10. Phosphoribosylaminoimidazole carboxylase (AIRC4), EC 4.1.1.21
   5-amino-1-(5-phospho-D-ribosyl)imidazole + ATP + Bicarbonate => 5-amino-1-(5-phospho-D-ribosyl)imidazole-4-carboxylate + ADP + H+ + phosphate  (cytosol)
   Genes: 1182665.3.1227_15.peg or 1182665.3.1228_22.peg

11. phosphoribosylaminoimidazolesuccinocarboxamide synthase (PRASCSi), EC 6.3.2.6
   5-amino-1-(5-phospho-D-ribosyl)imidazole-4-carboxylate + L-aspartate + ATP => (S)-2-[5-Amino-1-(5-phospho-D-ribosyl)imidazole-4-carboxamido]succinate + ADP + H+ + phosphate  (cytosol)
   Genes: 1182665.3.3263_10.peg

12. GAR transformylase-T (GART), EC 2.1.2.-
   ATP + Formate + N1-(5-Phospho-D-ribosyl)glycinamide => ADP + N2-Formyl-N1-(5-phospho-D-ribosyl)glycinamide + H+ + phosphate  (cytosol)
   Genes: WP_000173466.1 or A1SO_RS12370

13. Insosine Kinase (INSK), EC 2.7.1.73
   ATP + Inosine => ADP + H+ + IMP  (cytosol)
   Genes: A1SO_RS18775